# Fatty acid metabolism - Mycolicibacterium grossiae
KEGG pathway mgro01212
Organism: Mycolicibacterium grossiae (Prokaryotes > Bacteria > Actinomycetota > Mycolicibacterium)
Projected from a reference pathway through KEGG orthologs, so not all of it need apply to this organism.
Only part of this genome's gene assignments is listed here.
Class: Pathway map

Fatty acid biosynthesis, elongation (module M00083, complete in this genome):
(1) Acetyl-[acyl-carrier protein] + Malonyl-[acyl-carrier protein] => Acetoacetyl-[acp]. Acetyl-[acyl-carrier protein] + Malonyl-[acyl-carrier protein] <=> Acetoacetyl-[acp] + CO2 + Acyl-carrier protein (R04355, EC 2.3.1.179, 2.3.1.-). Catalysed by 3-oxoacyl-[acyl-carrier-protein] synthase II: FZ046_06270; fatty acid synthase, bacteria type: FZ046_24000.
(2) Acetoacetyl-[acp] => (3R)-3-Hydroxybutanoyl-[acyl-carrier protein]. (3R)-3-Hydroxybutanoyl-[acyl-carrier protein] + NADP+ <=> Acetoacetyl-[acp] + NADPH + H+ (R04533, EC 1.1.1.100, 2.3.1.-). Catalysed by 3-oxoacyl-[acyl-carrier protein] reductase: FZ046_02870, fabG (FZ046_04090), FZ046_06910, FZ046_07310, FZ046_08015, FZ046_08265, fabG (FZ046_15165), FZ046_24490; fatty acid synthase, bacteria type: FZ046_24000.
(3) (3R)-3-Hydroxybutanoyl-[acyl-carrier protein] => But-2-enoyl-[acyl-carrier protein]. (3R)-3-Hydroxybutanoyl-[acyl-carrier protein] <=> But-2-enoyl-[acyl-carrier protein] + H2O (R04428, EC 2.3.1.-). Catalysed by fatty acid synthase, bacteria type: FZ046_24000.
(4) But-2-enoyl-[acyl-carrier protein] => Butyryl-[acp]. Butyryl-[acp] + NAD+ <=> But-2-enoyl-[acyl-carrier protein] + NADH + H+ (R04429, EC 1.3.1.9, 2.3.1.-). Catalysed by enoyl-[acyl-carrier protein] reductase II: FZ046_02360; fatty acid synthase, bacteria type: FZ046_24000.
(5) Butyryl-[acp] + Malonyl-[acyl-carrier protein] => 3-Oxohexanoyl-[acp]. Butyryl-[acp] + Malonyl-[acyl-carrier protein] <=> 3-Oxohexanoyl-[acp] + CO2 + Acyl-carrier protein (R04952, EC 2.3.1.179, 2.3.1.-). Catalysed by 3-oxoacyl-[acyl-carrier-protein] synthase II: FZ046_06270; fatty acid synthase, bacteria type: FZ046_24000.
(6) 3-Oxohexanoyl-[acp] => (3R)-3-Hydroxyhexanoyl-[acyl-carrier protein]. (3R)-3-Hydroxyhexanoyl-[acyl-carrier protein] + NADP+ <=> 3-Oxohexanoyl-[acp] + NADPH + H+ (R04953, EC 1.1.1.100, 2.3.1.-). Catalysed by 3-oxoacyl-[acyl-carrier protein] reductase: FZ046_02870, fabG, FZ046_06910, FZ046_07310, FZ046_08015, FZ046_08265, FZ046_24490; fatty acid synthase, bacteria type: FZ046_24000.
(7) (3R)-3-Hydroxyhexanoyl-[acyl-carrier protein] => trans-Hex-2-enoyl-[acp]. (3R)-3-Hydroxyhexanoyl-[acyl-carrier protein] <=> trans-Hex-2-enoyl-[acp] + H2O (R04954, EC 2.3.1.-). Catalysed by fatty acid synthase, bacteria type: FZ046_24000.
(8) trans-Hex-2-enoyl-[acp] => Hexanoyl-[acp]. Hexanoyl-[acp] + NAD+ <=> trans-Hex-2-enoyl-[acp] + NADH + H+ (R04955, EC 1.3.1.9, 2.3.1.-). Catalysed by enoyl-[acyl-carrier protein] reductase II: FZ046_02360; fatty acid synthase, bacteria type: FZ046_24000.
(9) Hexanoyl-[acp] + Malonyl-[acyl-carrier protein] => 3-Oxooctanoyl-[acp]. Hexanoyl-[acp] + Malonyl-[acyl-carrier protein] <=> 3-Oxooctanoyl-[acp] + CO2 + Acyl-carrier protein (R04957, EC 2.3.1.179, 2.3.1.-). Catalysed by 3-oxoacyl-[acyl-carrier-protein] synthase II: FZ046_06270; fatty acid synthase, bacteria type: FZ046_24000.
(10) 3-Oxooctanoyl-[acp] => (3R)-3-Hydroxyoctanoyl-[acyl-carrier protein]. (3R)-3-Hydroxyoctanoyl-[acyl-carrier protein] + NADP+ <=> 3-Oxooctanoyl-[acp] + NADPH + H+ (R04536, EC 1.1.1.100, 2.3.1.-). Catalysed by 3-oxoacyl-[acyl-carrier protein] reductase: FZ046_02870, fabG, FZ046_06910, FZ046_07310, FZ046_08015, FZ046_08265, FZ046_24490; fatty acid synthase, bacteria type: FZ046_24000.
(11) (3R)-3-Hydroxyoctanoyl-[acyl-carrier protein] => trans-Oct-2-enoyl-[acp]. (3R)-3-Hydroxyoctanoyl-[acyl-carrier protein] <=> trans-Oct-2-enoyl-[acp] + H2O (R04537, EC 2.3.1.-). Catalysed by fatty acid synthase, bacteria type: FZ046_24000.
(12) trans-Oct-2-enoyl-[acp] => Octanoyl-[acp]. Octanoyl-[acp] + NAD+ <=> trans-Oct-2-enoyl-[acp] + NADH + H+ (R04958, EC 1.3.1.9, 2.3.1.-). Catalysed by enoyl-[acyl-carrier protein] reductase II: FZ046_02360; fatty acid synthase, bacteria type: FZ046_24000.
(13) Octanoyl-[acp] + Malonyl-[acyl-carrier protein] => 3-Oxodecanoyl-[acp]. Octanoyl-[acp] + Malonyl-[acyl-carrier protein] <=> 3-Oxodecanoyl-[acp] + CO2 + Acyl-carrier protein (R04960, EC 2.3.1.179, 2.3.1.-). Catalysed by 3-oxoacyl-[acyl-carrier-protein] synthase II: FZ046_06270; fatty acid synthase, bacteria type: FZ046_24000.
(14) 3-Oxodecanoyl-[acp] => (3R)-3-Hydroxydecanoyl-[acyl-carrier protein]. (3R)-3-Hydroxydecanoyl-[acyl-carrier protein] + NADP+ <=> 3-Oxodecanoyl-[acp] + NADPH (R04534, EC 1.1.1.100, 2.3.1.-). Catalysed by 3-oxoacyl-[acyl-carrier protein] reductase: FZ046_02870, fabG, FZ046_06910, FZ046_07310, FZ046_08015, FZ046_08265, FZ046_24490; fatty acid synthase, bacteria type: FZ046_24000.
(15) (3R)-3-Hydroxydecanoyl-[acyl-carrier protein] => trans-Dec-2-enoyl-[acp]. (3R)-3-Hydroxydecanoyl-[acyl-carrier protein] <=> trans-Dec-2-enoyl-[acp] + H2O (R04535, EC 2.3.1.-). Catalysed by fatty acid synthase, bacteria type: FZ046_24000.
(16) trans-Dec-2-enoyl-[acp] => Decanoyl-[acp]. Decanoyl-[acp] + NAD+ <=> trans-Dec-2-enoyl-[acp] + NADH + H+ (R04961, EC 1.3.1.9, 2.3.1.-). Catalysed by enoyl-[acyl-carrier protein] reductase II: FZ046_02360; fatty acid synthase, bacteria type: FZ046_24000.
(17) Decanoyl-[acp] + Malonyl-[acyl-carrier protein] => 3-Oxododecanoyl-[acp]. Decanoyl-[acp] + Malonyl-[acyl-carrier protein] <=> 3-Oxododecanoyl-[acp] + CO2 + Acyl-carrier protein (R04963, EC 2.3.1.179, 2.3.1.-). Catalysed by 3-oxoacyl-[acyl-carrier-protein] synthase II: FZ046_06270; fatty acid synthase, bacteria type: FZ046_24000.
(18) 3-Oxododecanoyl-[acp] => (3R)-3-Hydroxydodecanoyl-[acyl-carrier protein]. (3R)-3-Hydroxydodecanoyl-[acyl-carrier protein] + NADP+ <=> 3-Oxododecanoyl-[acp] + NADPH + H+ (R04964, EC 1.1.1.100, 2.3.1.-). Catalysed by 3-oxoacyl-[acyl-carrier protein] reductase: FZ046_02870, fabG, FZ046_06910, FZ046_07310, FZ046_08015, FZ046_08265, FZ046_24490; fatty acid synthase, bacteria type: FZ046_24000.
(19) (3R)-3-Hydroxydodecanoyl-[acyl-carrier protein] => trans-Dodec-2-enoyl-[acp]. (3R)-3-Hydroxydodecanoyl-[acyl-carrier protein] <=> trans-Dodec-2-enoyl-[acp] + H2O (R04965, EC 2.3.1.-). Catalysed by fatty acid synthase, bacteria type: FZ046_24000.
(20) trans-Dodec-2-enoyl-[acp] => Dodecanoyl-[acyl-carrier protein]. Dodecanoyl-[acyl-carrier protein] + NAD+ <=> trans-Dodec-2-enoyl-[acp] + NADH + H+ (R04724, EC 1.3.1.9, 2.3.1.-). Catalysed by enoyl-[acyl-carrier protein] reductase II: FZ046_02360; fatty acid synthase, bacteria type: FZ046_24000.
(21) Dodecanoyl-[acyl-carrier protein] + Malonyl-[acyl-carrier protein] => 3-Oxotetradecanoyl-[acp]. Dodecanoyl-[acyl-carrier protein] + Malonyl-[acyl-carrier protein] <=> 3-Oxotetradecanoyl-[acp] + CO2 + Acyl-carrier protein (R04726, EC 2.3.1.179, 2.3.1.-). Catalysed by 3-oxoacyl-[acyl-carrier-protein] synthase II: FZ046_06270; fatty acid synthase, bacteria type: FZ046_24000.
(22) 3-Oxotetradecanoyl-[acp] => (3R)-3-Hydroxytetradecanoyl-[acyl-carrier protein]. (3R)-3-Hydroxytetradecanoyl-[acyl-carrier protein] + NADP+ <=> 3-Oxotetradecanoyl-[acp] + NADPH + H+ (R04566, EC 1.1.1.100, 2.3.1.-). Catalysed by 3-oxoacyl-[acyl-carrier protein] reductase: FZ046_02870, fabG, FZ046_06910, FZ046_07310, FZ046_08015, FZ046_08265, FZ046_24490; fatty acid synthase, bacteria type: FZ046_24000.
(23) (3R)-3-Hydroxytetradecanoyl-[acyl-carrier protein] => trans-Tetradec-2-enoyl-[acp]. (3R)-3-Hydroxytetradecanoyl-[acyl-carrier protein] <=> trans-Tetradec-2-enoyl-[acp] + H2O (R04568, EC 2.3.1.-). Catalysed by fatty acid synthase, bacteria type: FZ046_24000.
(24) trans-Tetradec-2-enoyl-[acp] => Tetradecanoyl-[acp]. Tetradecanoyl-[acp] + NAD+ <=> trans-Tetradec-2-enoyl-[acp] + NADH + H+ (R04966, EC 1.3.1.9, 2.3.1.-). Catalysed by enoyl-[acyl-carrier protein] reductase II: FZ046_02360; fatty acid synthase, bacteria type: FZ046_24000.
(25) Tetradecanoyl-[acp] + Malonyl-[acyl-carrier protein] => 3-Oxohexadecanoyl-[acp]. Tetradecanoyl-[acp] + Malonyl-[acyl-carrier protein] <=> 3-Oxohexadecanoyl-[acp] + CO2 + Acyl-carrier protein (R04968, EC 2.3.1.179, 2.3.1.-). Catalysed by 3-oxoacyl-[acyl-carrier-protein] synthase II: FZ046_06270; fatty acid synthase, bacteria type: FZ046_24000.
(26) 3-Oxohexadecanoyl-[acp] => (3R)-3-Hydroxypalmitoyl-[acyl-carrier protein]. (3R)-3-Hydroxypalmitoyl-[acyl-carrier protein] + NADP+ <=> 3-Oxohexadecanoyl-[acp] + NADPH + H+ (R04543, EC 1.1.1.100, 2.3.1.-). Catalysed by 3-oxoacyl-[acyl-carrier protein] reductase: FZ046_02870, fabG, FZ046_06910, FZ046_07310, FZ046_08015, FZ046_08265, FZ046_24490; fatty acid synthase, bacteria type: FZ046_24000.
(27) (3R)-3-Hydroxypalmitoyl-[acyl-carrier protein] => trans-Hexadec-2-enoyl-[acp]. (3R)-3-Hydroxypalmitoyl-[acyl-carrier protein] <=> trans-Hexadec-2-enoyl-[acp] + H2O (R04544, EC 2.3.1.-). Catalysed by fatty acid synthase, bacteria type: FZ046_24000.
(28) trans-Hexadec-2-enoyl-[acp] => Hexadecanoyl-[acp]. Hexadecanoyl-[acp] + NAD+ <=> trans-Hexadec-2-enoyl-[acp] + NADH + H+ (R04969, EC 1.3.1.9, 2.3.1.-). Catalysed by enoyl-[acyl-carrier protein] reductase II: FZ046_02360; fatty acid synthase, bacteria type: FZ046_24000.

beta-Oxidation (module M00087, complete in this genome):
(1) Palmitoyl-CoA => trans-Hexadec-2-enoyl-CoA. Palmitoyl-CoA + FAD <=> trans-Hexadec-2-enoyl-CoA + FADH2 (R01279, EC 1.3.3.6, 1.3.8.7, 1.3.8.8). Catalysed by acyl-CoA oxidase: FZ046_22955; acyl-CoA dehydrogenase: FZ046_00475, FZ046_04930, FZ046_05550, FZ046_10340, FZ046_14540, FZ046_14590, FZ046_21345, FZ046_24445, FZ046_24470, FZ046_24495; long-chain-acyl-CoA dehydrogenase: FZ046_17035, FZ046_26255.
(2) trans-Hexadec-2-enoyl-CoA <=> (S)-3-Hydroxyhexadecanoyl-CoA. (S)-3-Hydroxyhexadecanoyl-CoA <=> trans-Hexadec-2-enoyl-CoA + H2O (R04738, EC 4.2.1.17). Catalysed by enoyl-CoA hydratase: FZ046_15515, FZ046_18455, FZ046_23880, FZ046_26590; 3-hydroxyacyl-CoA dehydrogenase / enoyl-CoA hydratase / 3-hydroxybutyryl-CoA epimerase: FZ046_01740.
(3) (S)-3-Hydroxyhexadecanoyl-CoA <=> 3-Oxopalmitoyl-CoA. (S)-3-Hydroxyhexadecanoyl-CoA + NAD+ <=> 3-Oxopalmitoyl-CoA + NADH + H+ (R04737, EC 1.1.1.35). Catalysed by 3-hydroxyacyl-CoA dehydrogenase / enoyl-CoA hydratase / 3-hydroxybutyryl-CoA epimerase: FZ046_01740.
(4) 3-Oxopalmitoyl-CoA <=> Tetradecanoyl-CoA + Acetyl-CoA. Tetradecanoyl-CoA + Acetyl-CoA <=> CoA + 3-Oxopalmitoyl-CoA (R03991, EC 2.3.1.16). Catalysed by acetyl-CoA acyltransferase: FZ046_02790, FZ046_02855, FZ046_17920, FZ046_24475, FZ046_26265, FZ046_26655.
(5) Tetradecanoyl-CoA => trans-Tetradec-2-enoyl-CoA. Tetradecanoyl-CoA + FAD <=> trans-Tetradec-2-enoyl-CoA + FADH2 (R03990, EC 1.3.3.6, 1.3.8.7, 1.3.8.8). Catalysed by acyl-CoA oxidase: FZ046_22955; acyl-CoA dehydrogenase: FZ046_00475, FZ046_04930, FZ046_05550, FZ046_10340, FZ046_14540, FZ046_14590, FZ046_21345, FZ046_24445, FZ046_24470, FZ046_24495; long-chain-acyl-CoA dehydrogenase: FZ046_17035, FZ046_26255.
(6) trans-Tetradec-2-enoyl-CoA <=> (S)-3-Hydroxytetradecanoyl-CoA. (S)-3-Hydroxytetradecanoyl-CoA <=> trans-Tetradec-2-enoyl-CoA + H2O (R04740, EC 4.2.1.17). Catalysed by enoyl-CoA hydratase: FZ046_15515, FZ046_18455, FZ046_23880, FZ046_26590; 3-hydroxyacyl-CoA dehydrogenase / enoyl-CoA hydratase / 3-hydroxybutyryl-CoA epimerase: FZ046_01740.
(7) (S)-3-Hydroxytetradecanoyl-CoA <=> 3-Oxotetradecanoyl-CoA. (S)-3-Hydroxytetradecanoyl-CoA + NAD+ <=> 3-Oxotetradecanoyl-CoA + NADH (R04739, EC 1.1.1.35). Catalysed by 3-hydroxyacyl-CoA dehydrogenase / enoyl-CoA hydratase / 3-hydroxybutyryl-CoA epimerase: FZ046_01740.
(8) 3-Oxotetradecanoyl-CoA <=> Lauroyl-CoA + Acetyl-CoA. Lauroyl-CoA + Acetyl-CoA <=> CoA + 3-Oxotetradecanoyl-CoA (R03858, EC 2.3.1.16). Catalysed by acetyl-CoA acyltransferase: FZ046_02790, FZ046_02855, FZ046_17920, FZ046_24475, FZ046_26265, FZ046_26655.
(9) Lauroyl-CoA => 2-trans-Dodecenoyl-CoA. Lauroyl-CoA + FAD <=> 2-trans-Dodecenoyl-CoA + FADH2 (R03857, EC 1.3.3.6, 1.3.8.7, 1.3.8.8). Catalysed by acyl-CoA oxidase: FZ046_22955; acyl-CoA dehydrogenase: FZ046_00475, FZ046_04930, FZ046_05550, FZ046_10340, FZ046_14540, FZ046_14590, FZ046_21345, FZ046_24445, FZ046_24470, FZ046_24495; long-chain-acyl-CoA dehydrogenase: FZ046_17035, FZ046_26255.
(10) 2-trans-Dodecenoyl-CoA <=> (S)-3-Hydroxydodecanoyl-CoA. (S)-3-Hydroxydodecanoyl-CoA <=> 2-trans-Dodecenoyl-CoA + H2O (R04170, EC 4.2.1.17). Catalysed by enoyl-CoA hydratase: FZ046_15515, FZ046_18455, FZ046_23880, FZ046_26590; 3-hydroxyacyl-CoA dehydrogenase / enoyl-CoA hydratase / 3-hydroxybutyryl-CoA epimerase: FZ046_01740.
(11) (S)-3-Hydroxydodecanoyl-CoA <=> 3-Oxododecanoyl-CoA. (S)-3-Hydroxydodecanoyl-CoA + NAD+ <=> 3-Oxododecanoyl-CoA + NADH + H+ (R04741, EC 1.1.1.35). Catalysed by 3-hydroxyacyl-CoA dehydrogenase / enoyl-CoA hydratase / 3-hydroxybutyryl-CoA epimerase: FZ046_01740.
(12) 3-Oxododecanoyl-CoA <=> Decanoyl-CoA + Acetyl-CoA. Decanoyl-CoA + Acetyl-CoA <=> CoA + 3-Oxododecanoyl-CoA (R04742, EC 2.3.1.16). Catalysed by acetyl-CoA acyltransferase: FZ046_02790, FZ046_02855, FZ046_17920, FZ046_24475, FZ046_26265, FZ046_26655.
(13) Decanoyl-CoA => trans-Dec-2-enoyl-CoA. Decanoyl-CoA + FAD <=> trans-Dec-2-enoyl-CoA + FADH2 (R04754, EC 1.3.3.6, 1.3.8.7, 1.3.8.8). Catalysed by acyl-CoA oxidase: FZ046_22955; acyl-CoA dehydrogenase: FZ046_00475, FZ046_04930, FZ046_05550, FZ046_10340, FZ046_14540, FZ046_14590, FZ046_21345, FZ046_24445, FZ046_24470, FZ046_24495; long-chain-acyl-CoA dehydrogenase: FZ046_17035, FZ046_26255.
(14) trans-Dec-2-enoyl-CoA <=> (S)-Hydroxydecanoyl-CoA. (S)-Hydroxydecanoyl-CoA <=> trans-Dec-2-enoyl-CoA + H2O (R04744, EC 4.2.1.17). Catalysed by enoyl-CoA hydratase: FZ046_15515, FZ046_18455, FZ046_23880, FZ046_26590; 3-hydroxyacyl-CoA dehydrogenase / enoyl-CoA hydratase / 3-hydroxybutyryl-CoA epimerase: FZ046_01740.
(15) (S)-Hydroxydecanoyl-CoA <=> 3-Oxodecanoyl-CoA. Reaction R04743.
(16) 3-Oxodecanoyl-CoA <=> Octanoyl-CoA + Acetyl-CoA. Octanoyl-CoA + Acetyl-CoA <=> CoA + 3-Oxodecanoyl-CoA (R03778, EC 2.3.1.16). Catalysed by acetyl-CoA acyltransferase: FZ046_02790, FZ046_02855, FZ046_17920, FZ046_24475, FZ046_26265, FZ046_26655.
(17) Octanoyl-CoA => trans-Oct-2-enoyl-CoA. Octanoyl-CoA + FAD <=> trans-Oct-2-enoyl-CoA + FADH2 (R03777, EC 1.3.3.6, 1.3.8.7, 1.3.8.8). Catalysed by acyl-CoA oxidase: FZ046_22955; acyl-CoA dehydrogenase: FZ046_00475, FZ046_04930, FZ046_05550, FZ046_10340, FZ046_14540, FZ046_14590, FZ046_21345, FZ046_24445, FZ046_24470, FZ046_24495; long-chain-acyl-CoA dehydrogenase: FZ046_17035, FZ046_26255.
(18) trans-Oct-2-enoyl-CoA <=> (S)-3-Hydroxyoctanoyl-CoA. (S)-3-Hydroxyoctanoyl-CoA <=> trans-Oct-2-enoyl-CoA + H2O (R04746, EC 4.2.1.17). Catalysed by enoyl-CoA hydratase: FZ046_15515, FZ046_18455, FZ046_23880, FZ046_26590; 3-hydroxyacyl-CoA dehydrogenase / enoyl-CoA hydratase / 3-hydroxybutyryl-CoA epimerase: FZ046_01740.
(19) (S)-3-Hydroxyoctanoyl-CoA <=> 3-Oxooctanoyl-CoA. (S)-3-Hydroxyoctanoyl-CoA + NAD+ <=> 3-Oxooctanoyl-CoA + NADH + H+ (R04745, EC 1.1.1.35). Catalysed by 3-hydroxyacyl-CoA dehydrogenase / enoyl-CoA hydratase / 3-hydroxybutyryl-CoA epimerase: FZ046_01740.
(20) 3-Oxooctanoyl-CoA <=> Hexanoyl-CoA + Acetyl-CoA. Hexanoyl-CoA + Acetyl-CoA <=> CoA + 3-Oxooctanoyl-CoA (R04747, EC 2.3.1.16). Catalysed by acetyl-CoA acyltransferase: FZ046_02790, FZ046_02855, FZ046_17920, FZ046_24475, FZ046_26265, FZ046_26655.
(21) Hexanoyl-CoA => trans-Hex-2-enoyl-CoA. Hexanoyl-CoA + FAD <=> trans-Hex-2-enoyl-CoA + FADH2 (R04751, EC 1.3.3.6, 1.3.8.7, 1.3.8.8). Catalysed by acyl-CoA oxidase: FZ046_22955; acyl-CoA dehydrogenase: FZ046_00475, FZ046_04930, FZ046_05550, FZ046_10340, FZ046_14540, FZ046_14590, FZ046_21345, FZ046_24445, FZ046_24470, FZ046_24495; long-chain-acyl-CoA dehydrogenase: FZ046_17035, FZ046_26255.
(22) trans-Hex-2-enoyl-CoA <=> (S)-Hydroxyhexanoyl-CoA. (S)-Hydroxyhexanoyl-CoA <=> trans-Hex-2-enoyl-CoA + H2O (R04749, EC 4.2.1.17). Catalysed by enoyl-CoA hydratase: FZ046_15515, FZ046_18455, FZ046_23880, FZ046_26590; 3-hydroxyacyl-CoA dehydrogenase / enoyl-CoA hydratase / 3-hydroxybutyryl-CoA epimerase: FZ046_01740.
(23) (S)-Hydroxyhexanoyl-CoA <=> 3-Oxohexanoyl-CoA. (S)-Hydroxyhexanoyl-CoA + NAD+ <=> 3-Oxohexanoyl-CoA + NADH + H+ (R04748, EC 1.1.1.35). Catalysed by 3-hydroxyacyl-CoA dehydrogenase / enoyl-CoA hydratase / 3-hydroxybutyryl-CoA epimerase: FZ046_01740.
(24) 3-Oxohexanoyl-CoA <=> Butanoyl-CoA + Acetyl-CoA. Acetyl-CoA + Butanoyl-CoA <=> CoA + 3-Oxohexanoyl-CoA (R01177, EC 2.3.1.16, 2.3.1.9). Catalysed by acetyl-CoA C-acetyltransferase: FZ046_00555, FZ046_01745, FZ046_02545, FZ046_02790, FZ046_02855, FZ046_08020, FZ046_10350, FZ046_15170, FZ046_15200, FZ046_20000, FZ046_24170, FZ046_24995, FZ046_26570; acetyl-CoA acyltransferase: FZ046_02790, FZ046_02855, FZ046_17920, FZ046_24475, FZ046_26265, FZ046_26655.
(25) Butanoyl-CoA <=> Crotonoyl-CoA. Butanoyl-CoA + FAD <=> FADH2 + Crotonoyl-CoA (R01175, EC 1.3.3.6, 1.3.8.7). Catalysed by acyl-CoA oxidase: FZ046_22955; acyl-CoA dehydrogenase: FZ046_00475, FZ046_04930, FZ046_05550, FZ046_10340, FZ046_14540, FZ046_14590, FZ046_21345, FZ046_24445, FZ046_24470, FZ046_24495.
(26) Crotonoyl-CoA <=> (S)-3-Hydroxybutanoyl-CoA. (S)-3-Hydroxybutanoyl-CoA <=> Crotonoyl-CoA + H2O (R03026, EC 4.2.1.17). Catalysed by enoyl-CoA hydratase: FZ046_15515, FZ046_18455, FZ046_23880, FZ046_26590; 3-hydroxyacyl-CoA dehydrogenase / enoyl-CoA hydratase / 3-hydroxybutyryl-CoA epimerase: FZ046_01740.
(27) (S)-3-Hydroxybutanoyl-CoA <=> Acetoacetyl-CoA. (S)-3-Hydroxybutanoyl-CoA + NAD+ <=> Acetoacetyl-CoA + NADH + H+ (R01975, EC 1.1.1.35). Catalysed by 3-hydroxyacyl-CoA dehydrogenase / enoyl-CoA hydratase / 3-hydroxybutyryl-CoA epimerase: FZ046_01740.
(28) Acetoacetyl-CoA <=> Acetyl-CoA. 2 Acetyl-CoA <=> CoA + Acetoacetyl-CoA (R00238, EC 2.3.1.16, 2.3.1.9). Catalysed by acetyl-CoA C-acetyltransferase: FZ046_00555, FZ046_01745, FZ046_02545, FZ046_02790, FZ046_02855, FZ046_08020, FZ046_10350, FZ046_15170, FZ046_15200, FZ046_20000, FZ046_24170, FZ046_24995, FZ046_26570; acetyl-CoA acyltransferase: FZ046_02790, FZ046_02855, FZ046_17920, FZ046_24475, FZ046_26265, FZ046_26655.

Fatty acid biosynthesis, initiation (module M00082, complete in this genome):
(1) Acetyl-CoA => Malonyl-CoA. ATP + Acetyl-CoA + HCO3- <=> ADP + Orthophosphate + Malonyl-CoA (R00742, EC 6.4.1.2). Catalysed by acetyl-CoA carboxylase biotin carboxyl carrier protein: FZ046_13455; acetyl-CoA/propionyl-CoA/long-chain acyl-CoA carboxylase, biotin carboxylase, biotin carboxyl carrier protein: FZ046_12980; acetyl-CoA/propionyl-CoA carboxylase carboxyl transferase subunit: FZ046_22655.
(2) Malonyl-CoA => Malonyl-[acyl-carrier protein]. Malonyl-CoA + Acyl-carrier protein <=> CoA + Malonyl-[acyl-carrier protein] (R01626, EC 2.3.1.39, 2.3.1.-). Catalysed by [acyl-carrier-protein] S-malonyltransferase: FZ046_22635; fatty acid synthase, bacteria type: FZ046_24000.
(3) From the substrate of step 1: Acetyl-CoA => Acetyl-[acyl-carrier protein]. Acetyl-CoA + Acyl-carrier protein <=> CoA + Acetyl-[acyl-carrier protein] (R01624, EC 2.3.1.-). Catalysed by fatty acid synthase, bacteria type: FZ046_24000.
(4) Acetyl-[acyl-carrier protein] + Malonyl-[acyl-carrier protein] => Acetoacetyl-[acp]. Reaction R04355 (FZ046_06270, FZ046_24000), as in step 1 of module M00083.

Further reactions:
- (6Z,9Z,12Z,15Z,18Z,21Z)-Tetracosahexaenoyl-CoA => (2E,6Z,9Z,12Z,15Z,18Z,21Z)-Tetracosaheptaenoyl-CoA. (6Z,9Z,12Z,15Z,18Z,21Z)-Tetracosahexaenoyl-CoA + Oxygen <=> (2E,6Z,9Z,12Z,15Z,18Z,21Z)-Tetracosaheptaenoyl-CoA + Hydrogen peroxide (R07934, EC 1.3.3.6). Catalysed by acyl-CoA oxidase: FZ046_22955.
- (6Z,9Z,12Z,15Z,18Z)-Tetracosapentaenoyl-CoA => (2E,6Z,9Z,12Z,15Z,18Z)-Tetracosahexaenoyl-CoA. (6Z,9Z,12Z,15Z,18Z)-Tetracosapentaenoyl-CoA + Oxygen <=> (2E,6Z,9Z,12Z,15Z,18Z)-Tetracosahexaenoyl-CoA + Hydrogen peroxide (R07950, EC 1.3.3.6). Catalysed by acyl-CoA oxidase: FZ046_22955.
- Hexadecanoic acid => Palmitoyl-CoA. ATP + Hexadecanoic acid + CoA <=> AMP + Palmitoyl-CoA + Diphosphate (R01280, EC 6.2.1.3). Catalysed by long-chain-fatty-acid---CoA ligase: FZ046_22205, FZ046_24765.
- Hexadecanoyl-[acp] => 3-Oxostearoyl-[acp]. Hexadecanoyl-[acp] + Malonyl-[acyl-carrier protein] <=> 3-Oxostearoyl-[acp] + Acyl-carrier protein + CO2 (R07762, EC 2.3.1.179, 2.3.1.-). Catalysed by 3-oxoacyl-[acyl-carrier-protein] synthase II: FZ046_06270; fatty acid synthase, bacteria type: FZ046_24000.
- 3-Oxostearoyl-[acp] => (3R)-3-Hydroxyoctadecanoyl-[acyl-carrier protein]. 3-Oxostearoyl-[acp] + NADPH + H+ <=> (3R)-3-Hydroxyoctadecanoyl-[acyl-carrier protein] + NADP+ (R07763, EC 1.1.1.100, 2.3.1.-). Catalysed by 3-oxoacyl-[acyl-carrier protein] reductase: FZ046_02870, fabG, FZ046_06910, FZ046_07310, FZ046_08015, FZ046_08265, FZ046_24490; fatty acid synthase, bacteria type: FZ046_24000.
- (3R)-3-Hydroxyoctadecanoyl-[acyl-carrier protein] => (2E)-Octadecenoyl-[acp]. (3R)-3-Hydroxyoctadecanoyl-[acyl-carrier protein] <=> (2E)-Octadecenoyl-[acp] + H2O (R07764, EC 2.3.1.-). Catalysed by fatty acid synthase, bacteria type: FZ046_24000.
- (2E)-Octadecenoyl-[acp] => Octadecanoyl-[acyl-carrier protein]. (2E)-Octadecenoyl-[acp] + NADH + H+ <=> Octadecanoyl-[acyl-carrier protein] + NAD+ (R07765, EC 1.3.1.9, 2.3.1.-). Catalysed by enoyl-[acyl-carrier protein] reductase II: FZ046_02360; fatty acid synthase, bacteria type: FZ046_24000.
- Links Octadecanoyl-[acyl-carrier protein] and Oleoyl-[acyl-carrier protein]. Octadecanoyl-[acyl-carrier protein] + 2 Reduced ferredoxin + Oxygen + 2 H+ <=> Oleoyl-[acyl-carrier protein] + 2 Oxidized ferredoxin + 2 H2O (R03370, EC 1.14.19.2). Catalysed by acyl-[acyl-carrier protein] desaturase: FZ046_01920; acyl-[acyl-carrier protein] desaturase: FZ046_26455.
- Hexadecanoyl-[acp] => Palmitoyl-CoA. Hexadecanoyl-[acp] + CoA <=> Palmitoyl-CoA + Acyl-carrier protein (R10700, EC 2.3.1.-). Catalysed by fatty acid synthase, bacteria type: FZ046_24000.
- Links Stearoyl-CoA and Oleoyl-CoA. Stearoyl-CoA + NADPH + H+ + Oxygen <=> Oleoyl-CoA + NADP+ + 2 H2O (R12048, EC 1.14.19.-). Catalysed by NADPH-dependent stearoyl-CoA 9-desaturase: FZ046_13390, FZ046_14240.

Modules complete in this genome:
- beta-Oxidation, acyl-CoA synthesis (M00086)
- Fatty acid biosynthesis, initiation (M00082)
- Fatty acid biosynthesis, elongation (M00083)
- beta-Oxidation (M00087)
